# Cardiolipin Biosynthesis CL(12:0/17:0/22:0/23:0) (SMP0265354)

Organism: Mus musculus
Category: Metabolite Pathway / Metabolic

## Description
Cardiolipin (CL) is an important component of the inner mitochondrial membrane where it constitutes about 20% of the total lipid composition. It is essential for the optimal function of numerous enzymes that are involved in mitochondrial energy metabolism (Wikipedia). Cardiolipin biosynthesis occurs mainly in the mitochondria, but there also exists an alternative synthesis route for CDP-diacylglycerol that takes place in the endoplasmic reticulum. This second route may supplement this pathway. All membrane-localized enzymes are coloured dark green in the image. First, dihydroxyacetone phosphate (or glycerone phosphate) from glycolysis is used by the cytosolic enzyme glycerol-3-phosphate dehydrogenase [NAD(+)] to synthesize sn-glycerol 3-phosphate. Second, the mitochondrial outer membrane enzyme glycerol-3-phosphate acyltransferase esterifies an acyl-group to the sn-1 position of sn-glycerol 3-phosphate to form 1-acyl-sn-glycerol 3-phosphate (lysophosphatidic acid or LPA). Third, the enzyme 1-acyl-sn-glycerol-3-phosphate acyltransferase converts LPA into phosphatidic acid (PA or 1,2-diacyl-sn-glycerol 3-phosphate) by esterifying an acyl-group to the sn-2 position of the glycerol backbone. PA is then transferred to the inner mitochondrial membrane to continue cardiolipin synthesis. Fourth, magnesium-dependent phosphatidate cytidylyltransferase catalyzes the conversion of PA into CDP-diacylglycerol. Fifth, CDP-diacylglycerol--glycerol-3-phosphate 3-phosphatidyltransferase synthesizes phosphatidylglycerophosphate (PGP). Sixth, phosphatidylglycerophosphatase and protein-tyrosine phosphatase dephosphorylates PGP to form phosphatidylglycerol (PG). Last, cardiolipin synthase catalyzes the synthesis of cardiolipin by transferring a phosphatidyl group from a second CDP-diacylglycerol to PG. It requires a divalent metal cation cofactor.

## References
PMID 3027100, PMID 3755721, PMID 3015943, PMID 1721057, PMID 16682971, PMID 16141072